One subsystem of iCHO3K_cho_generic (LewisLabUCSD/iCHO3K), a genome-scale metabolic model of an organism or community that the file does not name: 127 reactions and 122 genes.

1. phosphoethanolamine methyltransferase, EC 2.1.1.103
   s-adenosyl-l-methionine + n-methylethanolaminium phosphate(1-) <-> 2 H+ + s-adenosyl-l-homocysteine + phosphodimethylethanolamine  (cytosol)

2. phosphoethanolamine methyltransferase, EC 2.1.1.103
   s-adenosyl-l-methionine + phosphodimethylethanolamine <-> s-adenosyl-l-homocysteine + choline phosphate c5h13no4p  (cytosol)

3. Lactosylceramide 4-alpha-galactosyltransferase
   galactosyl glucosyl ceramide + udpgalactose -> H+ + udp c9h11n2o12p2 + trihexosyl ceramide  (cytosol)
   Genes: 100770462

4. GapFill-R03354
   H+ + d-glucosyl-n-acylsphingosine + udpgalactose <-> udp c9h11n2o12p2 + lactosylceramide  (cytosol)
   Genes: 100689438

5. Alkaline Ceramidase 1 (Acer1) Or Alkaline Ceramidase 3 (Acer3)
   h2o + n-acylsphingosine -> r total + sphingosine cytosol  (endoplasmic reticulum)
   Genes: 100773997 or 100766923

6. Alkaline Ceramidase 2 (Acer2) Or Alkaline Ceramidase 3 (Acer3)
   h2o + dihydroceramide -> r total + sphinganine  (Golgi apparatus)
   Genes: 100758912 or 100766923

7. Alkaline Ceramidase 3 (Acer3) Or Alkaline Ceramidase 2 (Acer2)
   h2o + phytoceramide -> r total + phytosphingosine  (Golgi apparatus)
   Genes: 100766923 or 100758912

8. Alkaline Ceramidase 3 (Acer3)
   h2o + phytoceramide -> r total + phytosphingosine  (endoplasmic reticulum)
   Genes: 100766923

9. Arylsulfatase A
   h2o + sulfatide galactocerebroside -> H+ + sulfate + d-galactosyl-n-acylsphingosine  (lysosome)
   Genes: 100754567

10. Galactocerebrosidase
   h2o + d-galactosyl-n-acylsphingosine -> d-galactose + n-acylsphingosine  (lysosome)
   Genes: 100751905

11. N-acylsphingosine amidohydrolase
   h2o + n-acylsphingosine -> rtotal c + sphingosine cytosol  (lysosome)
   Genes: 100771068

12. HMR_8211
   h2o + H+ + n-acylsphingosine -> sphingosine cytosol + r total 2 position  (lysosome)
   Genes: 100771068

13. UDP-GlcNac:Betagal Beta-1, 3-N-Acetylglucosaminyltransferase 3, Golgi Apparatus
   udpgalactose + d-glucosyl-n-acylsphingosine -> H+ + udp c9h11n2o12p2 + galactosyl glucosyl ceramide  (Golgi apparatus)
   Genes: 100773213

14. Lactosylceramide 4-alpha-galactosyltransferase
   udpgalactose + galactosyl glucosyl ceramide -> H+ + udp c9h11n2o12p2 + trihexosyl ceramide  (Golgi apparatus)
   Genes: 100770462

15. Beta-1,3-galactosyltransferase 3
   udp-n-acetyl-d-galactosamine + trihexosyl ceramide -> H+ + udp c9h11n2o12p2 + globoside  (Golgi apparatus)
   Genes: 100756438

16. Beta-1,3-galactosyltransferase 5
   udpgalactose + globoside -> H+ + udp c9h11n2o12p2 + galactosylgloboside  (Golgi apparatus)
   Genes: 100755714

17. UDP-GlcNAc:betaGal beta-1,3-N-acetylglucosaminyltransferase 3, Golgi apparatus
   udp-n-acetyl-d-glucosamine + galactosylgloboside -> H+ + udp c9h11n2o12p2 + glcnac-gal globoside  (Golgi apparatus)
   Genes: 100774815 or 100760161 or 100764057

18. UDP-GlcNAc:betaGal beta-1,3-N-acetylglucosaminyltransferase 3, Golgi apparatus
   udpgalactose + glcnac-gal globoside -> H+ + udp c9h11n2o12p2 + gal-glcnac-gal globoside  (Golgi apparatus)
   Genes: 100689430 or 100689434 or 100689346 or 100689435

19. Galactoside 2-alpha-L-fucosyltransferase 1
   gdp-l-fucose + galactosylgloboside -> H+ + gdp c10h12n5o11p2 + fucosyl galactosylgloboside  (Golgi apparatus)
   Genes: 100757047 or 100751185 or 100760260 or 100758336

20. Beta-galactoside alpha-2,3-sialyltransferase, Golgi apparatus
   cmp-n-acetylneuraminate + galactosylgloboside -> H+ + cmp c9h12n3o8p + sialyl galactosylgloboside  (Golgi apparatus)
   Genes: 100767717

21. Alpha-N-acetylgalactosaminide alpha-2,6-sialyltransferase 2
   cmp-n-acetylneuraminate + sialyl galactosylgloboside -> H+ + cmp c9h12n3o8p + sialyl (1,3) sialyl (2,6) galactosylgloboside  (Golgi apparatus)
   Genes: 113836690

22. GapFill-R03488
   H+ [cytosol] + cmp-n-acetylneuraminate [Golgi apparatus] + lactosylceramide [Golgi apparatus] <-> cmp c9h12n3o8p [Golgi apparatus] + alpha-n-acetylneuraminosyl-(2->3)-beta-d-galactosyl-(1->4)-beta-d-glucosylceramide(1-); gm3 [Golgi apparatus]
   Genes: 100754838

23. Beta-1,4 N-acetylgalactosaminyltransferase
   udp-n-acetyl-d-galactosamine + alpha-n-acetylneuraminosyl-(2->3)-beta-d-galactosyl-(1->4)-beta-d-glucosylceramide(1-); gm3 -> H+ + udp c9h11n2o12p2 + n-acetyl-beta-d-galactosaminyl-(1->4)-[alpha-n-acetylneuraminosyl-(2->3)]-beta-d-galactosyl-beta-d-glucosyl-(1<->1)-ceramide anion  (Golgi apparatus)
   Genes: 100764682

24. Beta-1,3-galactosyltransferase 4
   udpgalactose + n-acetyl-beta-d-galactosaminyl-(1->4)-[alpha-n-acetylneuraminosyl-(2->3)]-beta-d-galactosyl-beta-d-glucosyl-(1<->1)-ceramide anion -> H+ + udp c9h11n2o12p2 + ganglioside gm1  (Golgi apparatus)
   Genes: 100751197

25. CMP-N-acetylneuraminate-beta-galactosamide-alpha-2,3-sialyltransferase, Golgi apparatus
   cmp-n-acetylneuraminate + ganglioside gm1 -> H+ + cmp c9h12n3o8p + n-acetylneuraminosyl-d-galactosyl-n-acetyl-d-galactosaminyl-(n-acetylneuraminosyl)-d-galactosyl-d-glucosylceramide dianion  (Golgi apparatus)
   Genes: 100767717

26. Alpha-N-acetylgalactosaminide alpha-2,6-sialyltransferase 2
   cmp-n-acetylneuraminate + n-acetylneuraminosyl-d-galactosyl-n-acetyl-d-galactosaminyl-(n-acetylneuraminosyl)-d-galactosyl-d-glucosylceramide dianion -> H+ + cmp c9h12n3o8p + gt1aalpha  (Golgi apparatus)
   Genes: 113836690

27. Alpha-N-acetylgalactosaminide alpha-2,6-sialyltransferase 2
   cmp-n-acetylneuraminate + gt1aalpha -> H+ + cmp c9h12n3o8p + gq1balpha  (Golgi apparatus)
   Genes: 100768920

28. Beta-galactoside alpha-2,3-sialyltransferase
   cmp-n-acetylneuraminate + n-acetylneuraminosyl-d-galactosyl-n-acetyl-d-galactosaminyl-(n-acetylneuraminosyl)-d-galactosyl-d-glucosylceramide dianion -> H+ + cmp c9h12n3o8p + gt1a  (Golgi apparatus)
   Genes: 100750766

29. Beta-galactoside alpha-2,3-sialyltransferase
   cmp-n-acetylneuraminate + alpha-n-acetylneuraminosyl-(2->3)-beta-d-galactosyl-(1->4)-beta-d-glucosylceramide(1-); gm3 -> H+ + cmp c9h12n3o8p + gd3  (Golgi apparatus)
   Genes: 100768920

30. Beta-1,4 N-acetylgalactosaminyltransferase
   udp-n-acetyl-d-galactosamine + gd3 -> H+ + udp c9h11n2o12p2 + gd2  (Golgi apparatus)
   Genes: 100764682

31. Beta-1,3-galactosyltransferase 4
   udpgalactose + gd2 -> H+ + udp c9h11n2o12p2 + gd1b  (Golgi apparatus)
   Genes: 100751197

32. CMP-N-acetylneuraminate-beta-galactosamide-alpha-2,3-sialyltransferase, Golgi apparatus
   cmp-n-acetylneuraminate + gd1b -> H+ + cmp c9h12n3o8p + gt1b  (Golgi apparatus)
   Genes: 100767717

33. sialytransferase 7 ((alpha-N-acetylneuraminyl 2,3-betagalactosyl-1,3)-N-acetyl galactosaminide alpha-2,6-sialytransferase) F
   cmp-n-acetylneuraminate + gt1b -> H+ + cmp c9h12n3o8p + gq1balpha  (Golgi apparatus)
   Genes: 100757138

34. Beta-galactoside alpha-2,3-sialyltransferase
   cmp-n-acetylneuraminate + gt1b -> H+ + cmp c9h12n3o8p + gq1b  (Golgi apparatus)
   Genes: 100750766

35. Ganglioside O-acetylation
   acetyl-coa + gd3 -> CoA + 9-o-acetylated gd3  (Golgi apparatus)
   Genes: 100756415

36. Beta-galactoside alpha-2,3-sialyltransferase
   cmp-n-acetylneuraminate + gd3 -> H+ + cmp c9h12n3o8p + gt3  (Golgi apparatus)
   Genes: 100750766

37. Beta-1,4 N-acetylgalactosaminyltransferase
   udp-n-acetyl-d-galactosamine + gt3 -> H+ + udp c9h11n2o12p2 + gt2  (Golgi apparatus)
   Genes: 100764682

38. Beta-1,3-galactosyltransferase 4
   udpgalactose + gt2 -> H+ + udp c9h11n2o12p2 + gt1c  (Golgi apparatus)
   Genes: 100751197

39. Alpha-N-acetylgalactosaminide alpha-2,6-sialyltransferase 2
   cmp-n-acetylneuraminate + gt1c -> H+ + cmp c9h12n3o8p + gq1c  (Golgi apparatus)
   Genes: 100754088 or 100767717

40. Alpha-N-acetylgalactosaminide alpha-2,6-sialyltransferase 2
   cmp-n-acetylneuraminate + gq1c -> H+ + cmp c9h12n3o8p + gp1c  (Golgi apparatus)
   Genes: 100764454

41. Beta-galactoside alpha-2,3-sialyltransferase
   cmp-n-acetylneuraminate + gq1c -> H+ + cmp c9h12n3o8p + gp1c alpha  (Golgi apparatus)
   Genes: 100750766

42. Ganglioside O-acetylation
   acetyl-coa + gt3 -> CoA + 9-o-acetylated gt3  (Golgi apparatus)
   Genes: 100756415

43. Alpha-N-acetylgalactosaminide alpha-2,6-sialyltransferase 2
   cmp-n-acetylneuraminate + sialyl galactosylgloboside -> H+ + cmp c9h12n3o8p + sialyl (2,3) sialyl (2,6) galactosylgloboside  (Golgi apparatus)
   Genes: 113836690

44. Beta-galactoside alpha-2,3-sialyltransferase
   cmp-n-acetylneuraminate + sialyl galactosylgloboside -> H+ + cmp c9h12n3o8p + disialyl galactosylgloboside  (Golgi apparatus)
   Genes: 100768920

45. globoside alpha-1,3-N-acetylgalactosaminyltransferase 1
   udp-n-acetyl-d-galactosamine + globoside -> H+ + udp c9h11n2o12p2 + alpha galnac globoside  (Golgi apparatus)
   Genes: 100771256

46. Beta-1,4 N-acetylgalactosaminyltransferase
   udp-n-acetyl-d-galactosamine + galactosyl glucosyl ceramide -> H+ + udp c9h11n2o12p2 + gibberellin a2  (Golgi apparatus)
   Genes: 100764682

47. Beta-1,3-galactosyltransferase 4
   udpgalactose + gibberellin a2 -> H+ + udp c9h11n2o12p2 + gibberellin a1(1-)  (Golgi apparatus)
   Genes: 100751197

48. CMP-N-acetylneuraminate-beta-galactosamide-alpha-2,3-sialyltransferase, Golgi apparatus
   cmp-n-acetylneuraminate + gibberellin a1(1-) -> H+ + cmp c9h12n3o8p + gm1b  (Golgi apparatus)
   Genes: 100767717

49. Alpha-N-acetylgalactosaminide alpha-2,6-sialyltransferase 3
   cmp-n-acetylneuraminate + gm1b -> H+ + cmp c9h12n3o8p + n-acetylneuraminosyl-d-galactosyl-n-acetyl-d-galactosaminyl-(n-acetylneuraminosyl)-d-galactosyl-d-glucosylceramide dianion  (Golgi apparatus)
   Genes: 100762285 or 100757138 or 100759381 or 100759065

50. Beta-galactoside alpha-2,3-sialyltransferase
   cmp-n-acetylneuraminate + gm1b -> H+ + cmp c9h12n3o8p + gd1c  (Golgi apparatus)
   Genes: 100750766

51. Alpha-N-acetylgalactosaminide alpha-2,6-sialyltransferase 2
   cmp-n-acetylneuraminate + gibberellin a2 -> H+ + cmp c9h12n3o8p + gm2alpha  (Golgi apparatus)
   Genes: 113836690

52. UDP-GlcNAc:betaGal beta-1,3-N-acetylglucosaminyltransferase 3, Golgi apparatus
   udpgalactose + gm2alpha -> H+ + udp c9h11n2o12p2 + gm1alpha  (Golgi apparatus)
   Genes: 100751197

53. Alpha-N-acetylgalactosaminide alpha-2,6-sialyltransferase 2
   cmp-n-acetylneuraminate + gm1alpha -> H+ + cmp c9h12n3o8p + gd1beta  (Golgi apparatus)
   Genes: 113836690

54. Lactosylceramide alpha-2,3-sialyltransferase, Golgi apparatus
   galactosyl glucosyl ceramide + cmp-n-acetylneuraminate -> H+ + cmp c9h12n3o8p + alpha-n-acetylneuraminosyl-(2->3)-beta-d-galactosyl-(1->4)-beta-d-glucosylceramide(1-); gm3  (Golgi apparatus)
   Genes: 100754838

55. Beta-Galactosidase, Lysosomal
   h2o + gd1b -> d-galactose + gd2  (lysosome)
   Genes: 100767446

56. Hexosaminidase A, Lysosomal
   h2o + gd2 -> n-acetyl-d-galactosamine + gd3  (lysosome)
   Genes: (100750552 and 100756663) or 100756951 or 100766960

57. Beta-Galactosidase Lysosomal
   h2o + gm1alpha -> d-galactose + gm2alpha  (lysosome)
   Genes: 100767446

58. Galactosylceramide sulfotransferase
   d-galactosyl-n-acylsphingosine + 3'-phosphoadenosine 5'-phosphosulfate; (2r,3s,4r,5r)-5-(6-amino-9h-purin-9-yl)-4-hydroxy-2-({[(sulfonatooxy)phosphinato]oxy}methyl)oxolan-3-yl phosphate -> H+ + adenosine 3',5'-bismonophosphate + sulfatide galactocerebroside  (Golgi apparatus)
   Genes: 100756367

59. Galactosylceramide sulfotransferase, EC 2.8.2.11
   digalactosylceramide + 3'-phosphoadenosine 5'-phosphosulfate; (2r,3s,4r,5r)-5-(6-amino-9h-purin-9-yl)-4-hydroxy-2-({[(sulfonatooxy)phosphinato]oxy}methyl)oxolan-3-yl phosphate -> H+ + adenosine 3',5'-bismonophosphate + digalactosylceramidesulfate  (Golgi apparatus)
   Genes: 100756367 or 100755837

60. Ganglioside O-acetylation
   acetyl-coa + gd3 -> CoA + 9-o-acetylated gd3  (cytosol)
   Genes: 100756415

61. Ganglioside O-acetylation
   acetyl-coa + gt3 -> CoA + 9-o-acetylated gt3  (cytosol)
   Genes: 100756415

62. galactosidase, alpha
   h2o + digalactosylceramide -> d-galactose + d-galactosyl-n-acylsphingosine  (lysosome)
   Genes: 100752709

63. N-acetylgalactosaminidase, beta-
   H+ + udp c9h11n2o12p2 + beta galnac globoside -> udp-n-acetyl-d-galactosamine + globoside  (lysosome)

64. N-acetylgalactosaminidase, alpha-
   H+ + udp c9h11n2o12p2 + alpha galnac globoside -> udp-n-acetyl-d-galactosamine + globoside  (lysosome)
   Genes: 100751670

65. Sialidase, Lysosomal (Neu1)
   h2o + alpha-n-acetylneuraminosyl-(2->3)-beta-d-galactosyl-(1->4)-beta-d-glucosylceramide(1-); gm3 -> n-acetylneuraminate + galactosyl glucosyl ceramide  (lysosome)
   Genes: 100767446 and 100689373 and 100772055 and 100753973

66. Beta-galactosidase
   h2o + galactosyl glucosyl ceramide -> d-galactose + d-glucosyl-n-acylsphingosine  (lysosome)
   Genes: (100753973 and 100767446 and 100772055) or (100767446 and 100772055)

67. Glucosylceramidase
   h2o + d-glucosyl-n-acylsphingosine -> d-glucose + n-acylsphingosine  (lysosome)
   Genes: 100756635

68. Sialidase, Cytosol (Neu2)
   h2o + n-acetylneuraminosyl-d-galactosyl-n-acetyl-d-galactosaminyl-(n-acetylneuraminosyl)-d-galactosyl-d-glucosylceramide dianion -> n-acetylneuraminate + ganglioside gm1  (cytosol)
   Genes: 100689301

69. Sialidase, Cytosol (Neu2)
   h2o + ganglioside gm1 -> n-acetylneuraminate + gibberellin a1(1-)  (cytosol)
   Genes: 100689301

70. Sialidase, Cytosol (Neu2)
   h2o + gt1b -> n-acetylneuraminate + gd1b  (cytosol)
   Genes: 100689301

71. Sialidase, Cytosol (Neu2)
   h2o + gd1b -> n-acetylneuraminate + ganglioside gm1  (cytosol)
   Genes: 100689301

72. Sialidase, Cytosol (Neu2)
   h2o + n-acetyl-beta-d-galactosaminyl-(1->4)-[alpha-n-acetylneuraminosyl-(2->3)]-beta-d-galactosyl-beta-d-glucosyl-(1<->1)-ceramide anion -> n-acetylneuraminate + gibberellin a2  (cytosol)
   Genes: 100689301

73. Sialidase, Plasma Membrane (Neu3)
   h2o + n-acetylneuraminosyl-d-galactosyl-n-acetyl-d-galactosaminyl-(n-acetylneuraminosyl)-d-galactosyl-d-glucosylceramide dianion -> ganglioside gm1 + n-acetylneuraminate  (extracellular space)
   Genes: 100689090

74. Sialidase, Plasma Membrane (Neu3)
   h2o + gq1b -> n-acetylneuraminate + gt1b  (extracellular space)
   Genes: 100689090

75. Sialidase, Plasma Membrane (Neu3)
   h2o + gt1b -> n-acetylneuraminate + gd1b  (extracellular space)
   Genes: 100689090

76. Sialidase, Plasma Membrane (Neu3)
   h2o + gd1b -> ganglioside gm1 + n-acetylneuraminate  (extracellular space)
   Genes: 100689090

77. Sialidase, Plasma Membrane (Neu3)
   h2o + gd2 -> n-acetyl-beta-d-galactosaminyl-(1->4)-[alpha-n-acetylneuraminosyl-(2->3)]-beta-d-galactosyl-beta-d-glucosyl-(1<->1)-ceramide anion + n-acetylneuraminate  (extracellular space)
   Genes: 100689090

78. Hexosaminidase A, Plasma Membrane
   h2o + n-acetyl-beta-d-galactosaminyl-(1->4)-[alpha-n-acetylneuraminosyl-(2->3)]-beta-d-galactosyl-beta-d-glucosyl-(1<->1)-ceramide anion -> n-acetyl-d-galactosamine + alpha-n-acetylneuraminosyl-(2->3)-beta-d-galactosyl-(1->4)-beta-d-glucosylceramide(1-); gm3  (extracellular space)
   Genes: (100750552 and 100756663) or 100756951 or (100766960 and 100759507)

79. Sialidase, Plasma Membrane (Neu3)
   h2o + alpha-n-acetylneuraminosyl-(2->3)-beta-d-galactosyl-(1->4)-beta-d-glucosylceramide(1-); gm3 -> galactosyl glucosyl ceramide + n-acetylneuraminate  (extracellular space)
   Genes: 100689090

80. Beta-Galactosidase, Plasma Membrane
   h2o + galactosyl glucosyl ceramide -> d-galactose + d-glucosyl-n-acylsphingosine  (extracellular space)
   Genes: 100767446

81. Beta-Glucosidase, Plasma Membrane (Gba2)
   h2o + d-glucosyl-n-acylsphingosine -> d-glucose + n-acylsphingosine  (extracellular space)
   Genes: 100772646

82. Sphingomyelin Synthase 2
   phosphatidylcholine + n-acylsphingosine -> Diacylglycerol + sphingomyelin betaine  (extracellular space)
   Genes: 100760913

83. sphingomyelin phosphodiesterase
   h2o + sphingomyelin betaine -> H+ + n-acylsphingosine + choline phosphate c5h13no4p  (extracellular space)
   Genes: 100755684

84. Alpha-N-Acetylneuraminate Alpha-2, 8-Sialyltransferase
   alpha-n-acetylneuraminosyl-(2->3)-beta-d-galactosyl-(1->4)-beta-d-glucosylceramide(1-); gm3 + cytidine-5'-monophosphate-n-acetyl-beta-neuraminate -> H+ + cmp c9h12n3o8p + gd3  (extracellular space)
   Genes: 100689217

85. Sialidase, Plasma Membrane (Neu3)
   h2o + gd3 -> alpha-n-acetylneuraminosyl-(2->3)-beta-d-galactosyl-(1->4)-beta-d-glucosylceramide(1-); gm3 + n-acetylneuraminate  (extracellular space)
   Genes: 100689090

86. Sialidase, Nucleus (Neu3 Or Neu1)
   h2o + n-acetylneuraminosyl-d-galactosyl-n-acetyl-d-galactosaminyl-(n-acetylneuraminosyl)-d-galactosyl-d-glucosylceramide dianion -> n-acetylneuraminate + ganglioside gm1  (nucleus)
   Genes: 100689090 or 100689373

87. Sialidase, Plasma Membrane (Neu3)
   h2o + gm1b -> n-acetylneuraminate + gibberellin a1(1-)  (extracellular space)
   Genes: 100689090

88. sphingoid base-phosphate phosphatase (sphinganine 1-phosphatase), endoplasmic reticulum, EC 3.1.3, 3.1.3.-, 3.1.3.4
   h2o + sphinganine 1 phosphate c18h39no5p -> phosphate + sphinganine c18h40no2  (endoplasmic reticulum)
   Genes: 100766871 or 100760822

89. Sphingosine 1-phosphate phosphatase (extracellular)
   h2o + sphingosine 1-phosphate -> phosphate + sphingosine  (extracellular space)

90. sphingoid base-phosphate phosphatase (sphinganine 1-phosphatase), endoplasmic reticulum, EC 3.1.3.4
   h2o + sphingosine 1-phosphate -> phosphate + sphingosine cytosol  (endoplasmic reticulum)
   Genes: 100766871 or 100760822

91. serine C-palmitoyltransferase, EC 2.3.1.50
   H+ + l-serine + palmitoyl-coa (n-c16:0coa) -> co2 + CoA + 3 dehydrosphinganine c18h38no2  (cytosol)
   Genes: (100689326 and 100689415) or (100689326 and 100770263)

92. 3-Dehydrosphinganine reductase, EC 1.1.1.102
   H+ + NADPH + 3 dehydrosphinganine c18h38no2 -> NADP+ + sphinganine c18h40no2  (cytosol)
   Genes: 100774578

93. dihydrosphingosine N-acyltransferase
   rtotalcoa c + sphinganine c18h40no2 -> H+ + CoA + dihydroceramide  (cytosol)
   Genes: 100770521

94. Sphingolipid C-4 Hydroxylase (Des2)
   H+ + o2 + NADPH + dihydroceramide -> h2o + NADP+ + phytoceramide  (cytosol)
   Genes: 100771298

95. dihydroceramide desaturase
   NADP+ + dihydroceramide -> H+ + NADPH + n-acylsphingosine  (cytosol)
   Genes: 100753569 or 100771298

96. Ceramide kinase
   atp c10h12n5o13p3 + n-acylsphingosine -> H+ + adp c10h12n5o10p2 + ceramide 1-phosphate(2-)  (cytosol)
   Genes: 100763715

97. Sphingosine N-Acyltransferase
   H+ + CoA + n-acylsphingosine -> sphingosine cytosol + rtotal2coa c  (cytosol)
   Genes: 100758196 or 100774213 or 100765986 or 100770521 or 100761613 or 100765511

98. Sphingosine N-Acyltransferase
   sphinganine c18h40no2 + rtotal2coa c -> H+ + CoA + dihydroceramide  (cytosol)
   Genes: 100758196 or 100774213 or 100765986 or 100770521 or 100761613 or 100765511

99. dihydroceramide desaturase
   FAD + dihydroceramide -> FADH2 + n-acylsphingosine  (cytosol)
   Genes: 100760423 or 100771298

100. Sphingomyelin synthase (cho)
   phosphatidylcholine + n-acylsphingosine -> Diacylglycerol + sphingomyelin betaine  (cytosol)
   Genes: 100766719 or 100760913

101. Sphingomyelin Phosphodiesterase
   h2o + sphingomyelin betaine -> H+ + n-acylsphingosine + choline phosphate c5h13no4p  (cytosol)
   Genes: 100755276 or 100771550 or 100753418 or 100760557 or 100755684

102. Ceramide Glucosyltransferase, EC 2.4.1.80
   udpglucose + n-acylsphingosine -> H+ + udp c9h11n2o12p2 + d-glucosyl-n-acylsphingosine  (cytosol)
   Genes: 100689432

103. Glucosylceramidase
   h2o + d-glucosyl-n-acylsphingosine -> d-glucose + n-acylsphingosine  (cytosol)
   Genes: 100756635 or 100772646

104. sphingomyelin deacylase
   h2o + sphingomyelin betaine -> rtotal c + sphingosylphosphorylcholine  (cytosol)

105. sphingomyelinase
   h2o + sphingosylphosphorylcholine -> H+ + choline phosphate c5h13no4p + sphingosine cytosol  (cytosol)
   Genes: 100771550

106. sphingosine kinase 2, EC 2.7.1.91
   atp c10h12n5o13p3 + sphingosine cytosol -> H+ + adp c10h12n5o10p2 + sphingosine 1-phosphate  (cytosol)
   Genes: 100774790 or 100762053

107. sphinganine-1-phosphate palmitaldehyde-lyase
   sphingosine 1-phosphate -> ethanolamine phosphate c2h7no4p + hexadecenal  (cytosol)
   Genes: 100761441

108. hexadecanal:NADP+ delta2-oxidoreductase
   H+ + NADPH + hexadecenal -> NADP+ + hexadecanal c16h32o  (cytosol)

109. Sphingosine 1-phosphate phosphatase, EC 3.1.3.4
   h2o + sphingosine 1-phosphate -> phosphate + sphingosine cytosol  (cytosol)

110. HMR_0715
   H+ + o2 + NADPH + dihydroceramide -> h2o + NADP+ + phytoceramide-pool  (cytosol)
   Genes: 100771298

111. Phytoceramide Amidohydrolase
   H+ + h2o + phytoceramide-pool -> r total 2 position + phytosphingosine  (cytosol)
   Genes: 100766923 or 100771068 or 100773997 or 100758912 or 100765841

112. Ceramidase
   H+ + h2o + dihydroceramide <-> sphinganine c18h40no2 + r total 2 position  (cytosol)
   Genes: 100766923 or 100771068 or 100773997 or 100758912 or 100765841

113. sphingolipid long chain base kinase (sphinganine), EC 2.7.1.91
   atp c10h12n5o13p3 + sphinganine c18h40no2 -> H+ + adp c10h12n5o10p2 + sphinganine 1 phosphate c18h39no5p  (cytosol)
   Genes: 100774790 or 100762053

114. 3-sn-phosphatidate phosphohydrolase Sphingolipid metabolism EC:3.1.3.4
   h2o + sphinganine 1 phosphate c18h39no5p -> phosphate + sphinganine c18h40no2  (cytosol)
   Genes: 100766871 or 100760822

115. Sphingosine Kinase 1
   atp c10h12n5o13p3 + phytosphingosine -> H+ + adp c10h12n5o10p2 + phytosphingosine-1-phosphate  (cytosol)
   Genes: 100762053

116. RE2675
   H+ + NADH + o2 + dihydroceramide -> 2 h2o + NAD+ + n-acylsphingosine  (cytosol)
   Genes: 100753569

117. Sphingosine-1-phosphate lyase 1, EC 4.1.2.27
   sphinganine 1 phosphate c18h39no5p -> ethanolamine phosphate c2h7no4p + hexadecanal  (endoplasmic reticulum)
   Genes: 100761441

118. Sphingosine-1-phosphate lyase
   h2o + sphingosine 1-phosphate -> H+ + hexadecanoate (n-c16:0) + ethanolamine phosphate c2h7no4p  (endoplasmic reticulum)
   Genes: 100761441

119. sphingomyelin phosphodiesterase 3, neutral membrane (neutral sphingomyelinase II)
   h2o + sphingomyelin betaine -> H+ + choline phosphate c5h13no4p + n-acylsphingosine  (lysosome)
   Genes: 100760557

120. Sphingosine Kinase 2
   atp c10h12n5o13p3 + sphingosine -> H+ + adp c10h12n5o10p2 + sphingosine 1-phosphate  (nucleus)
   Genes: 100774790

121. Sphingosine Kinase 2
   atp c10h12n5o13p3 + sphinganine -> H+ + adp c10h12n5o10p2 + (2s,3r)-2-azaniumyl-3-hydroxyoctadecyl phosphate  (nucleus)
   Genes: 100774790

122. Neutral Sphingomyelinase
   h2o + sphingomyelin -> H+ + n-acylsphingosine + choline phosphate  (nucleus)
   Genes: 100755276

123. Ceramide glucosyltransferase
   udpglucose + n-acylsphingosine -> H+ + udp c9h11n2o12p2 + d-glucosyl-n-acylsphingosine  (endoplasmic reticulum)
   Genes: 100689432

124. HMR 0765
   d-glucosyl-n-acylsphingosine + udpgalactose -> H+ + udp c9h11n2o12p2 + galactosyl glucosyl ceramide  (endoplasmic reticulum)
   Genes: 100762757 or 100769652 or 100770177 or 100768002 or 100772511 or 100689430 or 100762273 or 100767659 or 100762043 or 100689434 or 100771969 or 100689438 or 100772458 or 100689435 or 100760777 or 100751391 or 100773968 or 100756528 or 100764842 or 100768670 or 100771256 or 100760456 or 100689347 or 100689346 or 100766715 or 100768564 or 100760325 or 100752084 or 100760696 or 100771275 or 100766691 or 100761765 or 100689036 or 100760260 or 100751193 or 100769077 or 100757919 or 103160327 or 100773213 or 100772214 or 100755714 or 100759864 or 100754814 or 100758336 or 100768656 or 100761532 or 100774333 or 103159649 or 100773731

125. Ceramidase
   H+ + n-acylsphingosine + CoA -> sphingosine + rtotal2coa c  (Golgi apparatus)

126. sphingomyelin phosphodiesterase 3, neutral membrane (neutral sphingomyelinase II)
   h2o + sphingomyelin betaine -> H+ + n-acylsphingosine + choline phosphate c5h13no4p  (Golgi apparatus)
   Genes: 100755276

127. Sphingomyelin Synthase 1 Or Sphingomyelin Synthase 2
   n-acylsphingosine + phosphatidylcholine -> sphingomyelin betaine + Diacylglycerol  (Golgi apparatus)
   Genes: 100760913 or 100766719

Subsystem: SPHINGOLIPID METABOLISM